# Lysine degradation - Bacillus sp. B25(2016b)
KEGG pathway babz00310
Organism: Bacillus sp. B25(2016b) (Prokaryotes > Bacteria > Bacilli > Bacillus)
Derived from the reference map by orthology, which does not show that the pathway is active here.
Only part of this genome's gene assignments is listed here.
Class: Metabolism > Amino acid metabolism

[Reactions]
- D-Lysine <=> 6-Amino-2-oxohexanoate. D-Lysine + 2-Oxo acid <=> 6-Amino-2-oxohexanoate + D-Amino acid (R02851, EC 2.6.1.21). Catalysed by D-alanine transaminase: BAQ53_24535.
